A KEGG organism pathway
Organism: Nonomuraea gerenzanensis (Prokaryotes > Bacteria > Actinomycetota > Nonomuraea)
The steps and any description are KEGG's general ones. This genome's genes are matched to them by orthology.
Only part of this genome's gene assignments is listed here.

Reactions:
- 2-Hydroxymuconate semialdehyde => 2-Hydroxymuconate. 2-Hydroxymuconate semialdehyde + NAD+ + H2O <=> 2-Hydroxymuconate + NADH + H+ (R02762, EC 1.2.1.85). Catalysed by aminomuconate-semialdehyde/2-hydroxymuconate-6-semialdehyde dehydrogenase: LCN96_28035, LCN96_54785.
- gamma-Oxalocrotonate => 2-Hydroxy-2,4-pentadienoate. gamma-Oxalocrotonate <=> 2-Hydroxy-2,4-pentadienoate + CO2 (R02602, EC 4.1.1.77). Catalysed by 2-oxo-3-hexenedioate decarboxylase: LCN96_28045.
- 4-Hydroxy-2-oxopentanoate => Pyruvate + Acetaldehyde. Acetaldehyde + Pyruvate <=> 4-Hydroxy-2-oxopentanoate (R00750, EC 4.1.3.39). Catalysed by 4-hydroxy 2-oxovalerate aldolase: dmpG (LCN96_51365).
- Acetaldehyde => Acetyl-CoA. Acetaldehyde + CoA + NAD+ <=> Acetyl-CoA + NADH + H+ (R00228, EC 1.2.1.10). Catalysed by acetaldehyde dehydrogenase: LCN96_51370.
- 2-Hydroxy-5-methyl-cis,cis-muconic semialdehyde => 2-Hydroxy-5-methyl-cis,cis-muconate. 2-Hydroxy-5-methyl-cis,cis-muconic semialdehyde + NAD+ + H2O <=> 2-Hydroxy-5-methyl-cis,cis-muconate + NADH + H+ (R05353, EC 1.2.1.85). Catalysed by aminomuconate-semialdehyde/2-hydroxymuconate-6-semialdehyde dehydrogenase: LCN96_28035, LCN96_54785.
- 2-Oxo-5-methyl-cis-muconate => 2-Hydroxy-cis-hex-2,4-dienoate. 2-Oxo-5-methyl-cis-muconate <=> 2-Hydroxy-cis-hex-2,4-dienoate + CO2 (R05374, EC 4.1.1.77). Catalysed by 2-oxo-3-hexenedioate decarboxylase: LCN96_28045.
- trans-Cinnamate => cis-3-(3-Carboxyethenyl)-3,5-cyclohexadiene-1,2-diol. trans-Cinnamate + Oxygen + NADH + H+ <=> cis-3-(3-Carboxyethenyl)-3,5-cyclohexadiene-1,2-diol + NAD+ (R06783, EC 1.14.12.19). Catalysed by 3-phenylpropionate/trans-cinnamate dioxygenase ferredoxin reductase component: LCN96_29685.
- 2-Hydroxy-6-ketononatrienedioate => 2-Hydroxy-2,4-pentadienoate. 2-Hydroxy-6-ketononatrienedioate + H2O <=> 2-Hydroxy-2,4-pentadienoate + Fumarate (R06789, EC 3.7.1.14). Catalysed by 2-hydroxy-6-oxonona-2,4-dienedioate hydrolase: LCN96_51355.
- p-Tolualdehyde => Toluate. p-Tolualdehyde + NADP+ + H2O <=> Toluate + NADPH + H+ (R05289, EC 1.2.1.28). Catalysed by benzaldehyde dehydrogenase (NAD): LCN96_33990.
- 2-Methylbenzaldehyde => o-Toluate. 2-Methylbenzaldehyde + NADP+ + H2O <=> o-Toluate + NADPH + H+ (R05663, EC 1.2.1.28). Catalysed by benzaldehyde dehydrogenase (NAD): LCN96_33990.
- 3-Methylbenzaldehyde => m-Methylbenzoate. 3-Methylbenzaldehyde + NADP+ + H2O <=> m-Methylbenzoate + NADPH + H+ (R05664, EC 1.2.1.28). Catalysed by benzaldehyde dehydrogenase (NAD): LCN96_33990.
- 5-Carboxymethyl-2-hydroxymuconate <=> 5-Carboxy-2-oxohept-3-enedioate (R04379, EC 5.3.3.10). Catalysed by 5-carboxymethyl-2-hydroxymuconate isomerase: LCN96_29540.
- 2-Oxo-2,3-dihydrofuran-5-acetate => 3-Oxoadipate. 2-Oxo-2,3-dihydrofuran-5-acetate + H2O <=> 3-Oxoadipate (R02991, EC 3.1.1.24). Catalysed by 3-oxoadipate enol-lactonase / 4-carboxymuconolactone decarboxylase: pcaC (LCN96_14535).
- Benzaldehyde => Benzoate. Benzaldehyde + NAD+ + H2O <=> Benzoate + NADH + H+ (R01419, EC 1.2.1.28). Catalysed by benzaldehyde dehydrogenase (NAD): LCN96_33990.
- Succinate + 2-Hydroxy-2,4-pentadienoate => 2-Hydroxy-6-oxonona-2,4-diene-1,9-dioate. 2-Hydroxy-2,4-pentadienoate + Succinate <=> 2-Hydroxy-6-oxonona-2,4-diene-1,9-dioate + H2O (R02603, EC 3.7.1.14). Catalysed by 2-hydroxy-6-oxonona-2,4-dienedioate hydrolase: LCN96_51355.
- 3,4-Dihydroxybenzoate => 3-Carboxy-cis,cis-muconate. 3,4-Dihydroxybenzoate + Oxygen <=> 3-Carboxy-cis,cis-muconate (R01631, EC 1.13.11.3). Catalysed by protocatechuate 3,4-dioxygenase, alpha subunit: pcaG (LCN96_14525); protocatechuate 3,4-dioxygenase, beta subunit: pcaH (LCN96_14520).
- 3-Carboxy-cis,cis-muconate => 2-Carboxy-2,5-dihydro-5-oxofuran-2-acetate. 2-Carboxy-2,5-dihydro-5-oxofuran-2-acetate <=> 3-Carboxy-cis,cis-muconate (R03307, EC 5.5.1.2). Catalysed by 3-carboxy-cis,cis-muconate cycloisomerase: pcaB (LCN96_14530).
- 2-Carboxy-2,5-dihydro-5-oxofuran-2-acetate => 2-Oxo-2,3-dihydrofuran-5-acetate. 2-Carboxy-2,5-dihydro-5-oxofuran-2-acetate <=> 2-Oxo-2,3-dihydrofuran-5-acetate + CO2 (R03470, EC 4.1.1.44). Catalysed by 4-carboxymuconolactone decarboxylase: LCN96_33470, LCN96_40325; 3-oxoadipate enol-lactonase / 4-carboxymuconolactone decarboxylase: pcaC.
- 3-Hydroxybenzaldehyde => 3-Hydroxybenzoate. 3-Hydroxybenzaldehyde + NAD+ + H2O <=> 3-Hydroxybenzoate + NADH + H+ (R07667, EC 1.2.1.28). Catalysed by benzaldehyde dehydrogenase (NAD): LCN96_33990.
- Phenylpropanoate => cis-3-(Carboxy-ethyl)-3,5-cyclo-hexadiene-1,2-diol. Phenylpropanoate + Oxygen + NADH + H+ <=> cis-3-(Carboxy-ethyl)-3,5-cyclo-hexadiene-1,2-diol + NAD+ (R06782, EC 1.14.12.19). Catalysed by 3-phenylpropionate/trans-cinnamate dioxygenase ferredoxin reductase component: LCN96_29685.
- 1-Hydroxymethylnaphthalene => 1-Naphthaldehyde. 1-Hydroxymethylnaphthalene + NAD+ <=> 1-Naphthaldehyde + NADH + H+ (R06917, EC 1.1.1.1). Catalysed by S-(hydroxymethyl)glutathione dehydrogenase / alcohol dehydrogenase: LCN96_10660, LCN96_27030, LCN96_48605; alcohol dehydrogenase, propanol-preferring: LCN96_19920, adhP (LCN96_45595).
- (2-Naphthyl)methanol => 2-Naphthaldehyde. (2-Naphthyl)methanol + NAD+ <=> 2-Naphthaldehyde + NADH + H+ (R06927, EC 1.1.1.1). Catalysed by S-(hydroxymethyl)glutathione dehydrogenase / alcohol dehydrogenase: LCN96_10660, LCN96_27030, LCN96_48605; alcohol dehydrogenase, propanol-preferring: LCN96_19920, adhP.

The pathway described above: Degradation of aromatic compounds - Nonomuraea gerenzanensis
KEGG pathway ngn01220
Class: Pathway map

Microorganisms are known to be capable of degrading diverse chemical substances including man-made chemicals in the environment that are mostly aromatic compounds. This diagram illustrates combination patterns of reaction modules for biodegradation of aromatic compounds, consisting of three main types of ring dihydroxylation modules, followed by meta- or ortho-cleavage modules, together with an optional preprocessing module for converting methyl group to carboxyl group on the aromatic ring.
